Entner-Doudoroff shunt in an organism or community that the file does not name
Subsystem of myb71 (jotech/gapseq), a genome-scale metabolic model of an organism or community that the file does not name. It holds 5 reactions and 4 genes.

1. 6-Phospho-D-gluconate hydro-lyase(2-dehydro-3-deoxy-6-phospho-D-gluconate-forming), EC 4.2.1.12
   6-Phospho-D-gluconate => H2O + 2-Keto-3-deoxy-6-phosphogluconate  (cytosol)
   Genes: MYb71_1_109 or MYb71_2_832

2. 2-dehydro-3-deoxy-D-gluconate-6-phosphate D-glyceraldehyde-3-phosphate-lyase, EC 4.1.2.55, 4.1.2.14
   2-Keto-3-deoxy-6-phosphogluconate <=> Pyruvate + Glyceraldehyde3-phosphate  (cytosol)
   Genes: MYb71_2_551

3. 2-dehydro-3-deoxy-D-galactonate-6-phosphate D-glyceraldehyde-3-phosphate-lyase (pyruvate-forming), EC 4.1.2.55, 4.1.2.21
   2-Dehydro-3-deoxy-D-galactonate 6-phosphate <=> Pyruvate + Glyceraldehyde3-phosphate  (cytosol)
   Genes: MYb71_2_551

4. D-4-Hydroxy-2-oxoglutarate glyoxylate-lyase, EC 4.1.1.112
   (2R)-2-hydroxy-4-oxopentanedioate <=> Pyruvate + Glyoxalate  (cytosol)
   Genes: MYb71_1_2306 or MYb71_2_551

5. 6-Phospho-D-gluconate hydro-lyase(2-dehydro-3-deoxy-6-phospho-D-gluconate-forming), EC 4.2.1.12
   6-Phospho-D-gluconate => H2O + 2-Dehydro-3-deoxy-D-galactonate 6-phosphate  (cytosol)
   Genes: MYb71_1_109 or MYb71_2_832